Porphyrin metabolism - Microbacterium sp. Nx66
KEGG pathway minx00860
Organism: Microbacterium sp. Nx66 (Prokaryotes > Bacteria > Actinomycetota > Microbacterium)
The steps and any description are KEGG's general ones. This genome's genes are matched to them by orthology.
Only part of this genome's gene assignments is listed here.
Class: Metabolism > Metabolism of cofactors and vitamins

Heme biosynthesis, plants and bacteria, glutamate => heme (module M00121, partly present)
1) L-Glutamate => L-Glutamyl-tRNA(Glu). tRNA(Glu) + L-Glutamate + ATP <=> L-Glutamyl-tRNA(Glu) + Diphosphate + AMP (R05578, EC 6.1.1.17). Catalysed by glutamyl-tRNA synthetase: gltX (MICNX66_1524).
2) L-Glutamyl-tRNA(Glu) => (S)-4-Amino-5-oxopentanoate. L-Glutamyl-tRNA(Glu) + NADPH + H+ <=> (S)-4-Amino-5-oxopentanoate + tRNA(Glu) + NADP+ (R04109, EC 1.2.1.70). Catalysed by glutamyl-tRNA reductase: hemA (MICNX66_3178).
3) (S)-4-Amino-5-oxopentanoate => 5-Aminolevulinate. Reaction R02272.
4) 5-Aminolevulinate => Porphobilinogen. 2 5-Aminolevulinate <=> Porphobilinogen + 2 H2O (R00036, EC 4.2.1.24). Catalysed by porphobilinogen synthase: hemB (MICNX66_3166).
5) Porphobilinogen => Hydroxymethylbilane. 4 Porphobilinogen + H2O <=> Hydroxymethylbilane + 4 Ammonia (R00084, EC 2.5.1.61). Catalysed by hydroxymethylbilane synthase: hemC (MICNX66_3168).
6) Hydroxymethylbilane => Uroporphyrinogen III. Reaction R03165.
7) Uroporphyrinogen III => Coproporphyrinogen III. Uroporphyrinogen III <=> Coproporphyrinogen III + 4 CO2 (R03197, EC 4.1.1.37). Catalysed by uroporphyrinogen decarboxylase: hemE (MICNX66_3177).
8) Coproporphyrinogen III => Protoporphyrinogen IX. Reaction R03220 or R06895.
9) Protoporphyrinogen IX => Protoporphyrin. Reaction R03222 or R09489 or R12605.
10) Protoporphyrin => Heme. Protoporphyrin + Fe2+ <=> Heme + 2 H+ (R00310, EC 4.98.1.1). Catalysed by protoporphyrin/coproporphyrin ferrochelatase: hemH (MICNX66_1638).

Further reactions
- Coproporphyrin III => Fe-coproporphyrin III. Fe-coproporphyrin III + 2 H+ <=> Coproporphyrin III + Fe2+ (R11329, EC 4.99.1.9). Catalysed by protoporphyrin/coproporphyrin ferrochelatase: hemH.
- Uroporphyrinogen I => Coproporphyrinogen I. Uroporphyrinogen I <=> Coproporphyrinogen I + 4 CO2 (R04972, EC 4.1.1.37). Catalysed by uroporphyrinogen decarboxylase: hemE.
- Heme => Heme O. Heme + H2O + trans,trans-Farnesyl diphosphate <=> Heme O + Diphosphate (R07411, EC 2.5.1.141). Catalysed by heme o synthase: ctaB (MICNX66_1908).
